Arginine and proline metabolism in an organism or community that the file does not name
Subsystem of 1496.2554.PATRIC.KEGGprot.bhi (csbl/cdifficile_diet_interactions), a genome-scale metabolic model of an organism or community that the file does not name. It holds 24 reactions and 47 genes.
The model file names no subsystems; reactions are grouped by the subsystem or pathway that their identifiers have in BiGG, VMH, KEGG or MetaCyc, so a group may be only a fragment of its pathway.
Identifiers like cdf:CD630_13390 are KEGG genes, often of other species, which seem to stand in for this genome's matching genes.

- (2S,4R)-2-amino-4-hydroxypentanedioate + 2-Oxoglutarate <=> (2R)-2-hydroxy-4-oxopentanedioate + L-Glutamate in the cytosol. L-erythro-4-Hydroxyglutamate:2-oxoglutarate aminotransferase (EC 2.6.1.1, 2.6.1.23), encoded by cdf:CD630_13390 or cdf:CD630_01070 or pdc:CDIF630_03092.
- N-Acetylornithine + L-Glutamate <=> N-Acetyl-L-glutamate + Ornithine in the cytosol. 2-N-acetyl-L-ornithine:L-glutamate N-acetyltransferase (EC 2.3.1.35), encoded by cdf:CD630_20330.
- Ornithine + Carbamoylphosphate => Citrulline + Phosphate + H+ in the cytosol. Carbamoyl-phosphate:L-ornithine carbamoyltransferase (EC 2.1.3.3), encoded by cdf:CD630_20300 or csci:HDCHBGLK_00892.
- N-Acetyl-L-citrulline + H2O <=> Acetate + Citrulline in the cytosol. N-acetyl-L-citrulline amidohydrolase (EC 3.5.1.16), encoded by cdc:CD196_0319.
- H2O + N-Acetylornithine <=> Acetate + Ornithine in the cytosol. 2-N-acetyl-L-ornithine amidohydrolase (EC 3.5.1.14, 3.5.1.16), encoded by cdc:CD196_0319.
- Ornithine => L-Proline + NH3 in the cytosol. L-Ornithine Ammonia-Lyase (Cyclizing; L-Proline-Forming) (EC 4.3.1.12), encoded by cdf:CD630_05440.
- L-Proline + NADP <=> 1-Pyrroline-5-carboxylate + NADPH + 2 H+ in the cytosol. 1-pyrroline-5-carboxylate reductase (EC 1.5.1.2), encoded by cdf:CD630_32810 or tphg:FUT81_06700 or fpla:A4U99_07255 or cdf:CD630_14950.
- NAD + L-Proline <=> NADH + 2 H+ + 1-Pyrroline-5-carboxylate in the cytosol. 1-pyrroline-5-carboxylate reductase (EC 1.5.1.2), encoded by cdf:CD630_32810 or tphg:FUT81_06700 or fpla:A4U99_07255 or cdf:CD630_14950.
- L-Proline => D-Proline in the cytosol. Proline Racemase (EC 5.1.1.4), encoded by cdf:CD630_32370 or apra:G3A50_21160.
- (R)-Lipoic acid + 5-Aminopentanoate <=> D-Proline + Dihydrolipoate in the cytosol. 5-Aminopentanoate:lipoate oxidoreductase (cyclizing) (EC 1.21.4.1), encoded by cdf:CD630_32440 or aft:BBF96_15365 or deu:DBW_0111 or cdf:CD630_04420 or ccha:ELD05_12230 or btp:D805_1400 or cdf:CD630_32410 or toc:Toce_1683 or toc:Toce_1679.
- Ornithine + H+ => CO2 + Putrescine in the cytosol. Ornithine Decarboxylase (EC 4.1.1.17), encoded by nsh:GXM_10276.
- Acetyl-CoA + Putrescine => N-Acetylputrescine + CoA + H+ in the cytosol. Acetyl-Coa:Putrescine N-Acetyltransferase (EC 2.3.1.57), encoded by cdf:CD630_12120 or bmyc:DJ92_5606 or fno:Fnod_1206 or cad:Curi_c28520 or erd:G7062_03840.
- Acetyl-CoA + L-Glutamate => CoA + H+ + N-Acetyl-L-glutamate in the cytosol. Amino-Acid N-Acetyltransferase (EC 2.3.1.1), encoded by cdf:CD630_20330 or mfz:AOB57_009545 or psyt:DSAG12_03930 or dsy:DSY1415.
- 4-Guanidinobutanamide + H2O => 4-Guanidinobutanoate + NH3 in the cytosol. 4-Guanidinobutanamide amidohydrolase (EC 3.5.1.4), encoded by lagg:B0E33_10030 or vei:Veis_0353 or fbt:D770_25305.
- Creatinine + H2O + H+ <=> N-Methylhydantoin + NH3 in the cytosol. Creatinine iminohydrolase (EC 3.5.4.1, 3.5.4.21), encoded by loki:Lokiarch_40350.
- N-Methylhydantoin + 2 H2O + ATP => N-Carbamoylsarcosine + ADP + Phosphate + 2 H+ in the cytosol. N-Methylimidazolidine-2,4-dione amidohydrolase (ATP-hydrolysing) (EC 3.5.2.14), encoded by rhu:A3Q40_03845 or emu:EMQU_0249.
- L-Arginine + ATP <=> Phosphoarginine + ADP + H+ in the cytosol. Atp:L-Arginine Nomega-Phosphotransferase (EC 2.7.3.3), encoded by nsa:Nitsa_0767.
- Allophanate + H2O + 3 H+ => 2 CO2 + 2 NH3 in the cytosol. Urea-1-carboxylate amidohydrolase (EC 3.5.1.54), encoded by rle:pRL100433 or ndp:E2C04_14660.
- Creatinine + H2O <=> Creatine in the cytosol. Creatinine amidohydrolase (EC 3.5.2.10), encoded by crs:FQB35_12790.
- Agmatine + H2O => Urea + Putrescine in the cytosol. Agmatinase (EC 3.5.3.11), encoded by cdf:CD630_08910.
- gamma-L-Glutamylputrescine + H2O + O2 => gamma-glutamyl-gamma-butyraldehyde + NH3 + H2O2 in the cytosol. rxn05124 (EC 1.4.3.-, 1.4.3.M3), encoded by bcoh:BC6307_06830 or btt:HD73_0482.
- N4-Acetylaminobutanal + H2O + NAD <=> 4-Acetamidobutanoate + NADH + 2 H+ in the cytosol. N4-Acetylaminobutanal:NAD+ oxidoreductase (EC 1.2.1.3), encoded by cdf:CD630_22060.
- 4-Aminobutanal + H2O + NADP <=> NADPH + 2 H+ + GABA in the cytosol. 4-Aminobutyraldehyde:NAD+ oxidoreductase (EC 1.2.1.3), encoded by cdf:CD630_22060.
- H2O + Agmatine => N-Carbamoylputrescine + NH3 in the cytosol. AGMATINE-DEIMINASE-RXN (EC 3.5.3.12), encoded by hhy:Halhy_4423.